One subsystem of GCA_010120595.1 (dienerlab/2026_strain_course), a genome-scale metabolic model of an organism or community that the file does not name: 6 reactions and 7 genes.

1. chorismate pyruvate-lyase (amino-accepting; anthranilate-forming), EC 4.1.3.27
   NH3 + Chorismate → H2O + H+ + Pyruvate + Anthranilate  (cytosol)
   Genes: CP038020_1_2147 and CP038020_1_2148

2. N-(5-Phospho-D-ribosyl)anthranilate:pyrophosphate phosphoribosyl-transferase, EC 2.4.2.18
   PRPP + Anthranilate → PPi + H+ + N-5-phosphoribosyl-anthranilate  (cytosol)
   Genes: CP038020_1_2146

3. N-(5-Phospho-beta-D-ribosyl)anthranilate ketol-isomerase, EC 5.3.1.24
   N-5-phosphoribosyl-anthranilate ⇌ 1-(2-carboxyphenylamino)-1-deoxyribulose 5-phosphate  (cytosol)
   Genes: CP038020_1_2144

4. 1-(2-Carboxyphenylamino)-1-deoxy-D-ribulose-5-phosphate carboxy-lyase(cyclizing), EC 4.1.1.48
   H+ + 1-(2-carboxyphenylamino)-1-deoxyribulose 5-phosphate → H2O + CO2 + Indoleglycerol phosphate  (cytosol)
   Genes: CP038020_1_2145

5. L-serine hydro-lyase [adding 1-C-(indol-3-yl)glycerol 3-phosphate; L-tryptophan and glyceraldehyde-3-phosphate-forming], EC 4.2.1.20
   L-Serine + Indoleglycerol phosphate → H2O + L-Tryptophan + Glyceraldehyde3-phosphate  (cytosol)
   Genes: CP038020_1_2142 and CP038020_1_2143

6. Chorismate pyruvate-lyase (amino-accepting), EC 4.1.3.27
   L-Glutamine + Chorismate → H+ + Pyruvate + L-Glutamate + Anthranilate  (cytosol)
   Genes: CP038020_1_2147 and CP038020_1_2148

Genes: CP038020_1_2147, CP038020_1_2148, CP038020_1_2146, CP038020_1_2142, CP038020_1_2143, CP038020_1_2145, CP038020_1_2144

Subsystem: L-tryptophan biosynthesis